SRR9206290.asm1 (Gibbons-Lab/2021_microbiome_course_data): Transport, extracellular
Organism: an organism or community that the file does not name
43 reactions and 30 genes.
The model file names no subsystems; reactions are grouped by the subsystem or pathway that their identifiers have in BiGG, VMH, KEGG or MetaCyc, so a group may be only a fragment of its pathway.

- L Arabinitol [extracellular space] <-> L Arabinitol [cytosol]. L arabinitol transport via passive diffusion, no gene assigned.
- Acetaldehyde [extracellular space] <-> Acetaldehyde [cytosol]. Acetaldehyde reversible transport, spontaneous (no gene).
- N-Acetyl-L-glutamate [cytosol] <-> N-Acetyl-L-glutamate [extracellular space]. Transport of N-Acetyl-L-Glutamate, Diffusion, no gene assigned.
- L-Alanine [extracellular space] + H+ [extracellular space] -> L-Alanine [cytosol] + H+ [cytosol]. L alanine reversible transport via proton symport, encoded by k141_106_39.
- L-Alanine [extracellular space] + Sodium [extracellular space] -> L-Alanine [cytosol] + Sodium [cytosol]. Alanine-Sodium symporter, encoded by k141_106_39 or k141_98_59.
- L-Asparagine [extracellular space] + Sodium [extracellular space] -> L-Asparagine [cytosol] + Sodium [cytosol]. L-asparagine transport in via sodium symport, encoded by k141_98_59.
- Benzoate [extracellular space] <-> Benzoate [cytosol]. Benzoate transport (diffusion), spontaneous (no gene).
- ATP [cytosol] + 2 Calcium [cytosol] + H2O [cytosol] -> ADP [cytosol] + 2 Calcium [extracellular space] + H+ [extracellular space] + Phosphate [cytosol]. CAATPS, encoded by k141_22_26.
- CO2 [extracellular space] <-> CO2 [cytosol]. CO2 transporter via diffusion, spontaneous (no gene).
- ATP [cytosol] + Deoxyribose [extracellular space] + H2O [cytosol] -> ADP [cytosol] + Deoxyribose [cytosol] + H+ [cytosol] + Phosphate [cytosol]. Deoxyribose transport via ABC system, encoded by k141_113_7.
- H+ [extracellular space] + D-Lactate [extracellular space] -> H+ [cytosol] + D-Lactate [cytosol]. D lactate transport via proton symport, encoded by k141_50_57.
- Fe2+ [extracellular space] -> Fe2+ [cytosol]. Iron  II  transport, encoded by k141_103_2 or k141_106_30 or k141_121_130 or k141_21_19.
- Glycolaldehyde [extracellular space] <-> Glycolaldehyde [cytosol]. Glycoaldehydye reversible transport, no gene assigned.
- D-Glucose [extracellular space] + H+ [extracellular space] -> D-Glucose [cytosol] + H+ [cytosol]. D-glucose transport in via proton symport, encoded by k141_136_6 or k141_98_83.
- D-Glyceraldehyde [extracellular space] <-> D-Glyceraldehyde [cytosol]. Glyceraldehyde facilitated diffusion, encoded by k141_95_166.
- Glycolate [extracellular space] <-> Glycolate [cytosol]. Glycolate transport via diffusion, no gene assigned.
- Glycolate [extracellular space] + H+ [extracellular space] -> Glycolate [cytosol] + H+ [cytosol]. Glycolate transport via proton symport, reversible, encoded by k141_50_57.
- Glycerol [cytosol] <-> Glycerol [extracellular space]. Glycerol transport via channel, encoded by k141_95_166.
- Glycine [extracellular space] + H+ [extracellular space] -> Glycine [cytosol] + H+ [cytosol]. Glycine reversible transport via proton symport, encoded by k141_106_39.
- Glycine [extracellular space] + Sodium [extracellular space] -> Glycine [cytosol] + Sodium [cytosol]. Glycine transport via sodium symport, encoded by k141_98_59.
- Guanine [extracellular space] <-> Guanine [cytosol]. Guanine transport, encoded by k141_46_119.
- H2O [extracellular space] <-> H2O [cytosol]. H2O transport via diffusion, encoded by k141_136_6 or k141_37_182 or k141_95_166 (can also be spontaneous).
- H+ [extracellular space] + Potassium [extracellular space] -> H+ [cytosol] + Potassium [cytosol]. Potassium reversible transport  via proton symport, encoded by k141_128_3 or (k141_128_3 and k141_71_3).
- H+ [extracellular space] + Lactose [extracellular space] -> H+ [cytosol] + Lactose [cytosol]. Lactose transport via proton symport, no gene assigned.
- H+ [extracellular space] + L-Lactate [extracellular space] -> H+ [cytosol] + L-Lactate [cytosol]. L lactate reversible transport via proton symport, encoded by k141_50_57.
- H+ [extracellular space] + D-Mannose [extracellular space] -> H+ [cytosol] + D-Mannose [cytosol]. D mannose transport in via proton symport, encoded by k141_106_132 or k141_40_38.
- Sodium [extracellular space] -> Sodium [cytosol]. Sodium transport (uniport), encoded by k141_136_6 or k141_23_58.
- H+ [extracellular space] + Sodium [cytosol] -> H+ [cytosol] + Sodium [extracellular space]. Sodium proton antiporter  HNA is 11, encoded by k141_102_52 or k141_119_7 or k141_133_6 or k141_95_107.
- Ammonium [extracellular space] <-> Ammonium [cytosol]. Ammonia reversible transport, encoded by k141_71_8.
- Nitric oxide [extracellular space] <-> Nitric oxide [cytosol]. NO transport (diffusion), no gene assigned.
- Octadecenoate (n-C18:1) [extracellular space] <-> Octadecenoate (n-C18:1) [cytosol]. Octadecenoate  n C181  transport in via uniport, no gene assigned.
- Phenylacetaldehyde [cytosol] <-> Phenylacetaldehyde [extracellular space]. Phenylacetaldehyde transport  extracellular, no gene assigned.
- Protoheme [extracellular space] <-> Protoheme [cytosol]. Heme transport, no gene assigned.
- H+ [extracellular space] + Phosphate [extracellular space] -> H+ [cytosol] + Phosphate [cytosol]. Phosphate reversible transport via symport, encoded by k141_125_9 or k141_128_34.
- H+ [extracellular space] + L-Proline [extracellular space] -> H+ [cytosol] + L-Proline [cytosol]. L proline reversible transport via proton symport, encoded by k141_95_82.
- Sodium [extracellular space] + L-Proline [extracellular space] -> Sodium [cytosol] + L-Proline [cytosol]. Na+/Proline-L symporter, encoded by k141_23_58.
- Ornithine [cytosol] + Putrescine [extracellular space] <-> Ornithine [extracellular space] + Putrescine [cytosol]. Putrescine/ornithine antiporter, no gene assigned.
- H+ [extracellular space] + Spermidine [cytosol] -> H+ [cytosol] + Spermidine [extracellular space]. Spermidine transport in via proton antiport, no gene assigned.
- H+ [extracellular space] + Succinate [extracellular space] -> H+ [cytosol] + Succinate [cytosol]. Succinate transport via proton symport, encoded by k141_14_7.
- Thymine [extracellular space] <-> Thymine [cytosol]. Thymine reversible transport via facilated diffusion, encoded by k141_46_119.
- Uracil [extracellular space] <-> Uracil [cytosol]. Uracil transport via facilated diffusion, encoded by k141_116_121 or k141_46_119.
- Urea [extracellular space] <-> Urea [cytosol]. Urea transport via facilitate diffusion, encoded by k141_136_6 or k141_23_58 or k141_95_166.
- D-Xylose [extracellular space] <-> D-Xylose [cytosol]. D xylose reversible transport, encoded by k141_46_435.